Cardiolipin Biosynthesis CL(12:0/13:0/13:0/13:0) (SMP0189454)

Organism: Homo sapiens
Category: Metabolite Pathway / Metabolic

Description
Cardiolipin (CL) is an important component of the inner mitochondrial membrane where it constitutes about 20% of the total lipid composition. It is essential for the optimal function of numerous enzymes that are involved in mitochondrial energy metabolism (Wikipedia). Cardiolipin biosynthesis occurs mainly in the mitochondria, but there also exists an alternative synthesis route for CDP-diacylglycerol that takes place in the endoplasmic reticulum. This second route may supplement this pathway. All membrane-localized enzymes are coloured dark green in the image. First, dihydroxyacetone phosphate (or glycerone phosphate) from glycolysis is used by the cytosolic enzyme glycerol-3-phosphate dehydrogenase [NAD(+)] to synthesize sn-glycerol 3-phosphate. Second, the mitochondrial outer membrane enzyme glycerol-3-phosphate acyltransferase esterifies an acyl-group to the sn-1 position of sn-glycerol 3-phosphate to form 1-acyl-sn-glycerol 3-phosphate (lysophosphatidic acid or LPA). Third, the enzyme 1-acyl-sn-glycerol-3-phosphate acyltransferase converts LPA into phosphatidic acid (PA or 1,2-diacyl-sn-glycerol 3-phosphate) by esterifying an acyl-group to the sn-2 position of the glycerol backbone. PA is then transferred to the inner mitochondrial membrane to continue cardiolipin synthesis. Fourth, magnesium-dependent phosphatidate cytidylyltransferase catalyzes the conversion of PA into CDP-diacylglycerol. Fifth, CDP-diacylglycerol--glycerol-3-phosphate 3-phosphatidyltransferase synthesizes phosphatidylglycerophosphate (PGP). Sixth, phosphatidylglycerophosphatase and protein-tyrosine phosphatase dephosphorylates PGP to form phosphatidylglycerol (PG). Last, cardiolipin synthase catalyzes the synthesis of cardiolipin by transferring a phosphatidyl group from a second CDP-diacylglycerol to PG. It requires a divalent metal cation cofactor.

Reactions among these elements
1. Dihydroxyacetone phosphate + NADH => Glycerol 3-phosphate + NAD; catalysed by Glycerol-3-phosphate dehydrogenase [NAD(+)], cytoplasmic (GPD1)
2. Lauroyl-CoA + Glycerol 3-phosphate => Coenzyme A + LysoPA(12:0/0:0); catalysed by Glycerol-3-phosphate acyltransferase (GPAM), glycerol-3-phosphate acyltransferase

Proteins
Glycerol-3-phosphate dehydrogenase [NAD(+)], cytoplasmic (GPD1, P21695); 1-Acyl-sn-glycerol-3-phosphate acyltransferase epsilon (AGPAT5, Q9NUQ2); Phosphatidate cytidylyltransferase 2 (CDS2, O95674); CDP-diacylglycerol--glycerol-3-phosphate 3-phosphatidyltransferase, mitochondrial (PGS1, Q32NB8); Phosphatidylglycerophosphatase and protein-tyrosine phosphatase 1 (PTPMT1, Q8WUK0); Cardiolipin synthase (CRLS1, Q9UJA2); Glycerol-3-phosphate acyltransferase

Genes in the diagram
GPAM

Metabolites
Coenzyme A; Cytidine monophosphate; Cytidine triphosphate; Dihydroxyacetone phosphate; Glycerol 3-phosphate; Hydrogen Ion; Lauroyl-CoA; LysoPA(12:0/0:0); NAD; NADH; PG(16:0/16:0); Phosphate; Pyrophosphate; Tridecanoyl-CoA; Water

References
PMID 16678169, PMID 21173190, PMID 22409430, PMID 18238778, PMID 16460752, PMID 24549054, PMID 7772607, PMID 14702039, PMID 17974005